One subsystem of AGORA2 Helicobacter pylori Hp H 42, a genome-scale metabolic model of Helicobacter pylori Hp H 42, version 2.01: 6 reactions and 6 genes.
Reactions are grouped by the subsystem they have in other AGORA2 strains.

1. ATP synthase (four protons for one ATP), periplasmatic
   ADP [cytoplasm] + 4 H+ [periplasm] + phosphate [cytoplasm] → ATP [cytoplasm] + H2O [cytoplasm] + 3 H+ [cytoplasm]

2. cytochrome-c oxidase (2 protons), EC 1.9.3.1
   2 Ferrocytochrome C + 2 H+ + 0.5 O2 → 2 Ferricytochrome c + H2O  (cytoplasm)
   Genes: AYS20_RS00855 or AYS20_RS00850 or AYS20_RS00845 or AYS20_RS00840

3. Cytochrome oxidase, proton pump (Menaquinol), periplasmatic
   4 H+ [cytoplasm] + Menaquinol 8 [cytoplasm] + 0.5 O2 [cytoplasm] → H2O [cytoplasm] + 4 H+ [periplasm] + Menaquinone 8 [cytoplasm]

4. Fe2 NAD oxidoreductase
   2 Fe2+ + H+ + NAD+ ⇌ 2 Fe3+ + NADH  (cytoplasm)
   Genes: AYS20_RS01340

5. flavin reductase (NAD), EC 1.5.1.36, 1.5.1.41
   H+ + NADH + Riboflavin → NAD+ + Reduced riboflavin  (cytoplasm)
   Genes: AYS20_RS02850

6. NADH dehydrogenase (ubiquinone-8 & 3.5 protons), periplasmatic
   4.5 H+ [cytoplasm] + NADH [cytoplasm] + Ubiquinone-8 [cytoplasm] → 3.5 H+ [periplasm] + NAD+ [cytoplasm] + Ubiquinol-8 [cytoplasm]

Genes: AYS20_RS00855, AYS20_RS00850, AYS20_RS00845, AYS20_RS00840, AYS20_RS01340, AYS20_RS02850

Subsystem: Respiration